One subsystem of LPL_RA2 (Devlin-Moyer/macaw), a genome-scale metabolic model of Lactiplantibacillus plantarum WCFS1: 5 reactions and 8 genes.

1. 1D-myo-inositol 3-phosphate phosphohydrolase, EC 3.1.3.25
   H2O + 1D-myo-Inositol 3-phosphate ⇌ Orthophosphate + myo-Inositol  (system)
   Genes: lp_2147

2. myo-Inositol:NAD+ 2-oxidoreductase, EC 1.1.1.18
   NAD+ + myo-Inositol ⇌ NADH + H+ + 2,4,6/3,5-Pentahydroxycyclohexanone  (system)
   Genes: lp_3608 or lp_3612 or lp_3605 or lp_3606

3. dTTP:alpha-D-glucose-1-phosphate thymidylyltransferase, EC 2.7.7.24
   D-Glucose 1-phosphate + dTTP ⇌ Diphosphate + dTDP-glucose  (system)
   Genes: lp_1186

4. dTDP-beta-L-rhamnose:NADP+ 4-oxidoreductase;, EC 1.1.1.133
   NADP+ + dTDP-L-rhamnose ⇌ NADPH + H+ + dTDP-4-dehydro-beta-L-rhamnose  (system)
   Genes: lp_1190

5. dTDP-4-dehydro-6-deoxy-alpha-D-glucose 3,5-epimerase;, EC 5.1.3.13
   dTDP-4-oxo-6-deoxy-D-glucose ⇌ dTDP-4-dehydro-beta-L-rhamnose  (system)
   Genes: lp_1188

Subsystem: Streptomycin biosynthesis